Geraniol degradation in an organism or community that the file does not name
Subsystem of Prokaryote_Universal (emmamglass/reconstructor), a genome-scale metabolic model of an organism or community that the file does not name. It holds 22 reactions.
The model file names no subsystems; reactions are grouped by the subsystem or pathway that their identifiers have in BiGG, VMH, KEGG or MetaCyc, so a group may be only a fragment of its pathway.

1. 3-(4-Methylpent-3-en-1-yl)-pent-2-enedioyl-CoA hydro-lyase, EC 4.2.1.57
   3-Hydroxy-3-(4-methylpent-3-en-1-yl)glutaryl-CoA ⇌ H2O + Isohexenyl-glutaconyl-CoA  (cytosol)

2. geraniol:NADP+ oxidoreductase, EC 1.1.1.183
   NADP + Geraniol ⇌ NADPH + H+ + Geranial  (cytosol)

3. rxn07875, EC 1.2.1.-, 1.2.1.86
   H2O + NAD + Geranial ⇌ NADH + 2 H+ + Geranic acid  (cytosol)

4. rxn07888
   Neral ⇌ Geranial  (cytosol)

5. rxn07872, EC 1.1.1.183
   NADP + Nerol ⇌ NADPH + H+ + Neral  (cytosol)

6. rxn07873, EC 1.1.1.183, 1.1.1.71
   NADP + beta-Citronellol ⇌ NADPH + H+ + (R)-(+)-Citronellal  (cytosol)

7. rxn07876, EC 1.2.1.-
   H2O + NAD + (R)-(+)-Citronellal ⇌ NADH + 2 H+ + Citronellate  (cytosol)

8. citronellyl-CoA ligase, EC 6.2.1.-
   ATP + CoA + Citronellate → PPi + AMP + H+ + Citronellyl-CoA  (cytosol)

9. rxn07885, EC 1.2.1.-
   H2O + NAD + (S)-(-)-Citronellal ⇌ NADH + 2 H+ + Citronellate  (cytosol)

10. alcohol dehydrogenase [NAD(P)+], EC 1.1.1.71
   NAD + beta-Citronellol ⇌ NADH + H+ + (R)-(+)-Citronellal  (cytosol)

11. rxn07874, EC 1.1.1.183, 1.1.1.71
   NADP + (-)-Citronellol ⇌ NADPH + H+ + (S)-(-)-Citronellal  (cytosol)

12. alcohol dehydrogenase [NAD(P)+], EC 1.1.1.71
   NAD + (-)-Citronellol ⇌ NADH + H+ + (S)-(-)-Citronellal  (cytosol)

13. 3-Hydroxy-3-(4-Methylpent-3-En-1-Yl)Glutaryl-Coa Acetate-Lyase (7-Methyl-3-Oxooct-6-Enoyl-Coa-Forming), EC 4.1.3.26, 4.1.3.4
   3-Hydroxy-3-(4-methylpent-3-en-1-yl)glutaryl-CoA ⇌ Acetate + 7-Methyl-3-oxo-6-octenoyl-CoA  (cytosol)

14. 7-methyl-3-oxo-6-octenoyl-CoA:acetyl-CoA C-acyltransferase, EC 2.3.1.-, 2.3.1.16
   CoA + 7-Methyl-3-oxo-6-octenoyl-CoA ⇌ Acetyl-CoA + 5-Methylhex-4-enoyl-CoA  (cytosol)

15. 3-methylcrotonyl-CoA:acetyl-CoA C-acyltransferase, EC 2.3.1.-, 2.3.1.16
   CoA + 5-Methyl-3-oxo-4-hexenoyl-CoA ⇌ Acetyl-CoA + Dimethylacryloyl-CoA  (cytosol)

16. rxn07881, EC 1.3.99.-
   FAD + 5-Methylhex-4-enoyl-CoA ⇌ FADH2 + (2E)-5-Methylhexa-2,4-dienoyl-CoA  (cytosol)

17. 3-hydroxy-5-methylhex-4-enoyl-CoA hydro-lyase, EC 4.2.1.-, 4.2.1.17
   H2O + (2E)-5-Methylhexa-2,4-dienoyl-CoA ⇌ 3-Hydroxy-5-methylhex-4-enoyl-CoA  (cytosol)

18. 3-hydroxy-5-methylhex-4-enoyl-CoA:NAD+ oxidoreductase, EC 1.1.1.35
   NAD + 3-Hydroxy-5-methylhex-4-enoyl-CoA ⇌ NADH + H+ + 5-Methyl-3-oxo-4-hexenoyl-CoA  (cytosol)

19. rxn07886, EC 2.8.3.-
   H2O + trans-Geranyl-CoA → CoA + H+ + Geranic acid  (cytosol)

20. rxn07887, EC 5.2.1.-
   trans-Geranyl-CoA ⇌ Geranoyl-CoA  (cytosol)

21. Geranoyl-CoA:carbon-dioxide ligase (ADP-forming), EC 6.4.1.5
   ATP + H2CO3 + Geranoyl-CoA → ADP + Phosphate + H+ + Isohexenyl-glutaconyl-CoA  (cytosol)

22. geranoyl-CoA:carbon-dioxide ligase (ADP-forming), EC 6.4.1.5
   ATP + H2CO3 + Geranoyl-CoA → ADP + Phosphate + H+ + Isohexenyl-glutaconyl-CoA  (cytosol)